Cardiolipin Biosynthesis CL(18:0/18:1(9Z)/22:5(7Z,10Z,13Z,16Z,19Z)/22:5(7Z,10Z,13Z,16Z,19Z)) (SMP0028199, PW029076)

Organism: Homo sapiens
Category: Metabolic

Summary
Cardiolipin (CL) is an important component of the inner mitochondrial membrane where it constitutes about 20% of the total lipid composition. It is essential for the optimal function of numerous enzymes that are involved in mitochondrial energy metabolism. (Wikipedia) Cardiolipin biosynthesis occurs mainly in the mitochondria, but there also exists an alternative synthesis route for CDP-diacylglycerol that takes place in the endoplasmic reticulum. This second route may supplement this pathway. All membrane-localized enzymes are coloured dark green in the image. First, dihydroxyacetone phosphate (or glycerone phosphate) from glycolysis is used by the cytosolic enzyme glycerol-3-phosphate dehydrogenase [NAD(+)] to synthesize sn-glycerol 3-phosphate. Second, the mitochondrial outer membrane enzyme glycerol-3-phosphate acyltransferase esterifies an acyl-group to the sn-1 position of sn-glycerol 3-phosphate to form 1-acyl-sn-glycerol 3-phosphate (lysophosphatidic acid or LPA). Third, the enzyme 1-acyl-sn-glycerol-3-phosphate acyltransferase converts LPA into phosphatidic acid (PA or 1,2-diacyl-sn-glycerol 3-phosphate) by esterifying an acyl-group to the sn-2 position of the glycerol backbone. PA is then transferred to the inner mitochondrial membrane to continue cardiolipin synthesis. Fourth, magnesium-dependent phosphatidate cytidylyltransferase catalyzes the conversion of PA into CDP-diacylglycerol. Fifth, CDP-diacylglycerol--glycerol-3-phosphate 3-phosphatidyltransferase synthesizes phosphatidylglycerophosphate (PGP). Sixth, phosphatidylglycerophosphatase and protein-tyrosine phosphatase dephosphorylates PGP to form phosphatidylglycerol (PG). Last, cardiolipin synthase catalyzes the synthesis of cardiolipin by transferring a phosphatidyl group from a second CDP-diacylglycerol to PG. It requires a divalent metal cation cofactor.

Reactions and transport
1. NADH + Dihydroxyacetone phosphate + Hydrogen Ion => NAD + Glycerol 3-phosphate; catalyst: Glycerol-3-phosphate dehydrogenase [NAD(+)], cytoplasmic (GPD1)
2. Stearoyl-CoA + Glycerol 3-phosphate => Coenzyme A + LPA(18:0/0:0); catalyst: Glycerol-3-phosphate acyltransferase 1, mitochondrial (GPAM)
3. LPA(18:0/0:0) + Oleoyl-CoA => Coenzyme A + PA(18:0/18:1(9Z)); catalyst: 1-acyl-sn-glycerol-3-phosphate acyltransferase epsilon (AGPAT5)
4. Cytidine triphosphate + PA(18:0/18:1(9Z)) => CDP-DG(18:0/18:1(9Z)) + Pyrophosphate; catalyst: Phosphatidate cytidylyltransferase 2 (CDS2); EC 2.7.7.41
5. CDP-DG(18:0/18:1(9Z)) + Glycerol 3-phosphate => Cytidine monophosphate + PGP(18:0/18:1(9Z)); catalyst: CDP-diacylglycerol--glycerol-3-phosphate 3-phosphatidyltransferase, mitochondrial (PGS1); EC 2.7.8.5
6. Water + PGP(18:0/18:1(9Z)) => PG(18:0/18:1(9Z)) + Phosphate; catalyst: Phosphatidylglycerophosphatase and protein-tyrosine phosphatase 1 (PTPMT1)
7. PG(18:0/18:1(9Z)) + CDP-DG(22:5(7Z,10Z,13Z,16Z,19Z)/22:5(7Z,10Z,13Z,16Z,19Z)) => Cytidine monophosphate + CL(18:0/18:1(9Z)/22:5(7Z,10Z,13Z,16Z,19Z)/22:5(7Z,10Z,13Z,16Z,19Z)); catalyst: Cardiolipin synthase (CRLS1)

Linked pathways
Glycolysis via Dihydroxyacetone phosphate

Proteins
Phosphatidate cytidylyltransferase 2 (CDS2, O95674); Cardiolipin synthase (CRLS1, Q9UJA2); CDP-diacylglycerol--glycerol-3-phosphate 3-phosphatidyltransferase, mitochondrial (PGS1, Q32NB8); Glycerol-3-phosphate acyltransferase 1, mitochondrial (GPAM, Q9HCL2); Glycerol-3-phosphate dehydrogenase [NAD(+)], cytoplasmic (GPD1, P21695); Phosphatidylglycerophosphatase and protein-tyrosine phosphatase 1 (PTPMT1, Q8WUK0); 1-acyl-sn-glycerol-3-phosphate acyltransferase epsilon (AGPAT5, Q9NUQ2)

Metabolites
CDP-DG(18:0/18:1(9Z)); CDP-DG(22:5(7Z,10Z,13Z,16Z,19Z)/22:5(7Z,10Z,13Z,16Z,19Z)); CL(18:0/18:1(9Z)/22:5(7Z,10Z,13Z,16Z,19Z)/22:5(7Z,10Z,13Z,16Z,19Z)); Coenzyme A; Cytidine monophosphate; Cytidine triphosphate; Dihydroxyacetone phosphate; Glycerol 3-phosphate; Hydrogen Ion; LPA(18:0/0:0); NAD; NADH; Oleoyl-CoA; PA(18:0/18:1(9Z)); PG(18:0/18:1(9Z)); PGP(18:0/18:1(9Z)); Phosphate; Pyrophosphate; Stearoyl-CoA; Water

References
PMID 16678169, PMID 21173190, PMID 22409430, PMID 18238778, PMID 16460752, PMID 24549054, PMID 7772607, PMID 14702039, PMID 17974005